Oxidative phosphorylation - Chlamydia trachomatis D/SotonD5
KEGG pathway ctro00190
Organism: Chlamydia trachomatis D/SotonD5 (Prokaryotes > Bacteria > Chlamydiota > Chlamydia)
Derived from the reference map by orthology, which does not show that the pathway is active here.
Class: Metabolism > Energy metabolism

## Reactions
Succinate + Quinone => Fumarate + Hydroquinone. Quinone + Succinate <=> Hydroquinone + Fumarate (R02164, EC 1.3.5.1). Catalysed by succinate dehydrogenase flavoprotein subunit: SOTOND5_00626; succinate dehydrogenase iron-sulfur subunit: SOTOND5_00625; succinate dehydrogenase cytochrome b subunit: SOTOND5_00627.

## Other genes on the map
SOTOND5_00014: cytochrome bd-II oxidase subunit 1 [K00425; EC 7.1.1.7]
SOTOND5_00015: cytochrome bd-II oxidase subunit 2 [K00426; EC 7.1.1.7]
SOTOND5_00317: V-type ATP synthase subunit A [K02117; EC 7.1.2.2, 7.2.2.1]
SOTOND5_00316: V-type ATP synthase subunit B [K02118]
SOTOND5_00315: V-type ATP synthase subunit D [K02120]
SOTOND5_00319: V-type ATP synthase subunit E [K02121]
SOTOND5_00314: V-type ATP synthase subunit I [K02123]
SOTOND5_00313: V-type ATP synthase subunit K [K02124]
SOTOND5_00825: inorganic pyrophosphatase [K01507; EC 3.6.1.1]
